mbry_add_c0_from_modelseed (xinlia/BuildGEM): Terpenoid backbone biosynthesis
Organism: Methylocystis bryophila
12 reactions and 9 genes.
The model file names no subsystems; reactions are grouped by the subsystem or pathway that their identifiers have in BiGG, VMH, KEGG or MetaCyc, so a group may be only a fragment of its pathway.

reaction | equation | compartment | EC | gene rule | PMID
1-Deoxy-D-xylulose-5-phosphate isomeroreductase | 2-C-methyl-D-erythritol4-phosphate + NADP → NADPH + H+ + 1-deoxy-D-xylulose5-phosphate | cytosol | 1.1.1.267 | B1812_20435 | -
CTP: 2-C-Methyl-D-erythritol 4-phosphate cytidylyltransferase | CTP + 2-C-methyl-D-erythritol4-phosphate → 4--cytidine5-diphospho-2-C-methyl-D-erythritol + PPi | cytosol | 2.7.7.60 | B1812_21290 | -
ATP:4-(Cytidine 5'-diphospho)-2-C-methyl-D-erythritol 2-phosphotransferase | ATP + 4--cytidine5-diphospho-2-C-methyl-D-erythritol → 2-phospho-4--cytidine5-diphospho-2-C-methyl-D-erythritol + ADP + H+ | cytosol | 2.7.1.148 | B1812_14855 | -
2-Phospho-4-(cytidine 5'-diphospho)-2-C-methyl-D-erythritol CMP-lyase (cyclizing) | 2-phospho-4--cytidine5-diphospho-2-C-methyl-D-erythritol → 2-C-methyl-D-erythritol2-4-cyclodiphosphate + CMP | cytosol | 4.6.1.12 | B1812_21290 | -
(E)-4-hydroxy-3-methylbut-2-en-1-yl-diphosphate:oxidized ferredoxinoxidoreductase (hydrating) | 2 H+ + 2-C-methyl-D-erythritol2-4-cyclodiphosphate + 2 Reducedferredoxin → 1-Hydroxy-2-methyl-2-butenyl 4-diphosphate + H2O + 2 Oxidizedferredoxin | cytosol | 1.17.7.1 | B1812_03895 | -
1-hydroxy-2-methyl-2-(E)-butenyl 4-diphosphate reductase (dmpp) | NADH + H+ + 1-Hydroxy-2-methyl-2-butenyl 4-diphosphate → DMAPP + H2O + NAD | cytosol | 1.17.1.2 | B1812_05210 | -
Dimethylallyl-diphosphate:isopentenyl-diphosphate | Isopentenyldiphosphate + DMAPP → Geranyldiphosphate + PPi + H+ | cytosol | 2.5.1.1 | B1812_03100 | -
Geranyl-diphosphate:isopentenyl-diphosphate geranyltrans-transferase | Isopentenyldiphosphate + Geranyldiphosphate → PPi + H+ + Farnesyldiphosphate | cytosol | 2.5.1.10 | B1812_03100 | -
(2E,6E)-farnesyl-diphosphate:isopentenyl-diphosphate farnesyltranstransferase (adding 5 isopentenyl units) | 5 Isopentenyldiphosphate + Farnesyldiphosphate → Farnesylfarnesylgeraniol + 5 PPi + 5 H+ | cytosol | 2.5.1.90 | B1812_07345 | -
isopentenyl-diphosphate:NAD(P)+ oxidoreductase | NADPH + H+ + 1-Hydroxy-2-methyl-2-butenyl 4-diphosphate → H2O + NADP + Isopentenyldiphosphate | cytosol | 1.17.1.2 | B1812_05210 | -
(2E,6E)-farnesyl-diphosphate:isopentenyl-diphosphate cistransferase (adding 8 isopentenyl units) | 7 Isopentenyldiphosphate + trans,trans,cis-Geranylgeranyl diphosphate → 7 PPi + 7 H+ + Bactoprenyl diphosphate | cytosol | 2.5.1.31 | B1812_20425 | -
CAAX protease | S-Farnesyl protein + H2O → Peptide + Protein C-terminal S-farnesyl-L-cysteine | cytosol | 3.4.22.-, 3.4.24.84 | B1812_18645 | -

Genes: B1812_20425, B1812_20435, B1812_21290, B1812_14855, B1812_03895, B1812_05210, B1812_03100, B1812_07345, B1812_18645